One subsystem of AGORA2 Escherichia coli DEC10F, a genome-scale metabolic model of Escherichia coli DEC10F, version 2.01: 10 reactions and 20 genes.

1. N-acetylglutamate synthase, EC 2.3.1.1
   Acetyl-CoA + L-glutamate → N-acetyl-L-glutamate(2-) + CoA + H+  (cytosol)
   Genes: 868185.3.4025_1.peg

2. Acetylornithine deacetylase, reversible, EC 3.5.1.14, 3.5.1.16
   N(2)-acetyl-L-ornithine + H2O ⇌ Acetate + Ornithine  (cytosol)
   Genes: 868185.3.2180_14.peg or 868185.3.2644_10.peg or 868185.3.3846_14.peg or 868185.3.4765.peg

3. Glycine Amidinotransferase, Cytosolic, EC 2.1.4.1
   L-arginine + Glycine ⇌ guanidinoacetic acid + Ornithine  (cytosol)
   Genes: BD14_RS02340 or BD14_RS20090 or BD14_RS25335 or BD14_RS10340

4. ornithine carbamoyltransferase, EC 2.1.3.3
   Carbamoyl phosphate + Ornithine ⇌ L-citrulline + H+ + phosphate  (cytosol)
   Genes: 868185.3.132_21.peg

5. Ornithine Decarboxylase, EC 4.1.1.17
   H+ + Ornithine → CO2 + Putrescine  (cytosol)
   Genes: (WP_001342032.1 or BD14_RS07885 or WP_000839764.1 or BD14_RS20980) or (BD14_RS08565 or WP_001120706.1)

6. Spermidine Synthase, EC 2.5.1.16
   S-Adenosylmethioninamine + Putrescine → 5-Methylthioadenosine + H+ + Spermidine  (cytosol)
   Genes: BD14_RS24785

7. N-acetyl-g-glutamyl-phosphate reductase, EC 1.2.1.38
   2-acetamido-5-oxopentanoate + NADP+ + phosphate ⇌ N-acetyl-L-gamma-glutamyl phosphate(3-) + H+ + NADPH  (cytosol)
   Genes: 868185.3.5419_5.peg

8. Arginase, EC 3.5.3.1
   L-arginine + H2O → Ornithine + Urea  (cytosol)
   Genes: WP_071782014.1

9. L-Glutamate 5-Semialdehyde Dehydratase (Spontaneous)
   L-Glutamate 5-semialdehyde → 1-Pyrroline-5-carboxylate + H2O + H+  (cytosol)

10. L-Glutamine:Pyruvate Aminotransferase, EC 2.6.1.15
   L-glutamine + Pyruvate → 2-oxoglutaramate + L-alanine  (cytosol)
   Genes: WP_000069226.1

Genes: 868185.3.4025_1.peg, 868185.3.2180_14.peg, 868185.3.2644_10.peg, 868185.3.3846_14.peg, 868185.3.4765.peg, 868185.3.5419_5.peg, WP_071782014.1, BD14_RS02340, BD14_RS20090, BD14_RS25335, BD14_RS10340, 868185.3.132_21.peg, WP_001342032.1, BD14_RS07885, WP_000839764.1, BD14_RS20980, BD14_RS08565, WP_001120706.1, BD14_RS24785, WP_000069226.1

Subsystem: Urea cycle